Pathway: Lysine degradation - Pseudomonas fluorescens A506
KEGG pathway pfc00310
Organism: Pseudomonas fluorescens A506 (Prokaryotes > Bacteria > other Gammaproteobacteria > Pseudomonas)
Genes are placed on KEGG's reference pathway by orthology. The organism may not use every step.
Class: Metabolism > Amino acid metabolism

## Lysine degradation, bacteria, L-lysine => glutarate => succinate/acetyl-CoA (module M00957, complete in this genome)
1) L-Lysine => 5-Aminopentanamide. L-Lysine + Oxygen <=> 5-Aminopentanamide + CO2 + H2O (R00449, EC 1.13.12.2). Catalysed by lysine 2-monooxygenase: PflA506_4896.
2) 5-Aminopentanamide => 5-Aminopentanoate. 5-Aminopentanamide + H2O <=> 5-Aminopentanoate + Ammonia (R02273, EC 3.5.1.30). Catalysed by 5-aminopentanamidase: PflA506_4897.
3) 5-Aminopentanoate <=> 5-Oxopentanoate. 5-Aminopentanoate + 2-Oxoglutarate <=> 5-Oxopentanoate + L-Glutamate (R02274, EC 2.6.1.48). Catalysed by 4-aminobutyrate aminotransferase / (S)-3-amino-2-methylpropionate transaminase / 5-aminovalerate transaminase: PflA506_1096; 5-aminovalerate/4-aminobutyrate aminotransferase: gabT (PflA506_0192).
4) 5-Oxopentanoate <=> Glutarate. 5-Oxopentanoate + NAD+ + H2O <=> Glutarate + NADH + H+ (R02401, EC 1.2.1.20). Catalysed by succinate-semialdehyde dehydrogenase / glutarate-semialdehyde dehydrogenase: gabD (PflA506_0191).
5) Glutarate + 2-Oxoglutarate => (S)-2-Hydroxyglutarate + Succinate. Reaction R12216. No gene is listed for this step.
6) (S)-2-Hydroxyglutarate => 2-Oxoglutarate. (S)-2-Hydroxyglutarate + Quinone <=> 2-Oxoglutarate + Hydroquinone (R12217, EC 1.1.5.13). Catalysed by (S)-2-hydroxyglutarate dehydrogenase: lhgO (PflA506_2928).
7) From the product of step 4: Glutarate => Glutaryl-CoA. Glutarate + Succinyl-CoA <=> Glutaryl-CoA + Succinate (R13035, EC 2.8.3.-). Catalysed by glutaryl-CoA transferase: PflA506_0113.
8) Glutaryl-CoA => Crotonoyl-CoA. Glutaryl-CoA + Electron-transferring flavoprotein <=> Crotonoyl-CoA + Reduced electron-transferring flavoprotein + CO2 (R02488, EC 1.3.8.6). Catalysed by glutaryl-CoA dehydrogenase: gcdH (PflA506_0112).
9) Crotonoyl-CoA => (S)-3-Hydroxybutanoyl-CoA. (S)-3-Hydroxybutanoyl-CoA <=> Crotonoyl-CoA + H2O (R03026, EC 4.2.1.17). Catalysed by enoyl-CoA hydratase: fadB1x (PflA506_2695); 3-hydroxyacyl-CoA dehydrogenase / enoyl-CoA hydratase / 3-hydroxybutyryl-CoA epimerase: PflA506_3966; 3-hydroxyacyl-CoA dehydrogenase / enoyl-CoA hydratase / 3-hydroxybutyryl-CoA epimerase / enoyl-CoA isomerase: fadB (PflA506_1567).
10) (S)-3-Hydroxybutanoyl-CoA <=> Acetoacetyl-CoA. (S)-3-Hydroxybutanoyl-CoA + NAD+ <=> Acetoacetyl-CoA + NADH + H+ (R01975, EC 1.1.1.35). Catalysed by 3-hydroxyacyl-CoA dehydrogenase / enoyl-CoA hydratase / 3-hydroxybutyryl-CoA epimerase: PflA506_3966; 3-hydroxyacyl-CoA dehydrogenase / enoyl-CoA hydratase / 3-hydroxybutyryl-CoA epimerase / enoyl-CoA isomerase: fadB.
11) Acetoacetyl-CoA => Acetyl-CoA. 2 Acetyl-CoA <=> CoA + Acetoacetyl-CoA (R00238, EC 2.3.1.9). Catalysed by acetyl-CoA C-acetyltransferase: PflA506_0633, PflA506_2119, PflA506_2282, PflA506_2503, PflA506_2697, PflA506_3967.

## Lysine degradation, bacteria, L-lysine => D-lysine => succinate (module M00960, partly present)
1) L-Lysine <=> D-Lysine (R00460, EC 5.1.1.10). Catalysed by amino-acid racemase: PflA506_2713.
2) D-Lysine => 6-Amino-2-oxohexanoate. Reaction R13034. No gene is listed for this step.
3) 6-Amino-2-oxohexanoate => Delta1-Piperideine-2-carboxylate. 6-Amino-2-oxohexanoate <=> Delta1-Piperideine-2-carboxylate + H2O (R04175). Non-enzymatic.
4) Delta1-Piperideine-2-carboxylate => L-Pipecolate. L-Pipecolate + NADP+ <=> Delta1-Piperideine-2-carboxylate + NADPH + H+ (R02203, EC 1.5.1.21). Catalysed by delta1-piperideine-2-carboxylate reductase: PflA506_2990.
5) L-Pipecolate => (S)-2,3,4,5-Tetrahydropyridine-2-carboxylate. (S)-2,3,4,5-Tetrahydropyridine-2-carboxylate <=> L-Pipecolate (R08414). Catalysed by L-pipecolate oxidase: PflA506_0538.
6) (S)-2,3,4,5-Tetrahydropyridine-2-carboxylate => L-2-Aminoadipate 6-semialdehyde. Reaction R02317. No gene is listed for this step.
7) L-2-Aminoadipate 6-semialdehyde <=> L-2-Aminoadipate (R13037). Catalysed by L-aminoadipate-semialdehyde dehydrogenase: pcd (PflA506_0537).
8) L-2-Aminoadipate <=> 2-Oxoadipate. L-2-Aminoadipate + 2-Oxoglutarate <=> 2-Oxoadipate + L-Glutamate (R01939, EC 2.6.1.39). Catalysed by 2-aminoadipate transaminase: PflA506_4414.
9) 2-Oxoadipate => (R)-2-Hydroxyglutarate. 2-Oxoadipate + Oxygen <=> (R)-2-Hydroxyglutarate + CO2 (R13011, EC 1.13.11.93). Catalysed by 2-oxoadipate dioxygenase/decarboxylase: PflA506_2371.
10) (R)-2-Hydroxyglutarate => 2-Oxoglutarate. Reaction R13036. No gene is listed for this step.
11) 2-Oxoglutarate => Succinate. Reaction R12216. No gene is listed for this step.

## Further reactions
* [Dihydrolipoyllysine-residue succinyltransferase] S-glutaryldihydrolipoyllysine => Glutaryl-CoA. Glutaryl-CoA + Enzyme N6-(dihydrolipoyl)lysine <=> CoA + [Dihydrolipoyllysine-residue succinyltransferase] S-glutaryldihydrolipoyllysine (R02571, EC 2.3.1.61). Catalysed by 2-oxoglutarate dehydrogenase E2 component (dihydrolipoamide succinyltransferase): sucB (PflA506_1842).
* Enzyme N6-(dihydrolipoyl)lysine => Enzyme N6-(lipoyl)lysine. Enzyme N6-(dihydrolipoyl)lysine + NAD+ <=> Enzyme N6-(lipoyl)lysine + NADH + H+ (R07618, EC 1.8.1.4). Catalysed by dihydrolipoyl dehydrogenase: lpdA (PflA506_1843), bkdC (PflA506_3340).
* Cadaverine => 5-Aminopentanal. Cadaverine + 2-Oxoglutarate <=> 5-Aminopentanal + L-Glutamate (R12214, EC 2.6.1.82). Catalysed by putrescine aminotransferase: patA (PflA506_2598).
* L-Lysine <=> (3S)-3,6-Diaminohexanoate (R00461, EC 5.4.3.2). Catalysed by lysine 2,3-aminomutase: PflA506_1943.

## Compounds on the reference map, across all species
Acetyl-CoA; 2-Oxoglutarate; Glycine; Succinate; L-Lysine; Thiamin diphosphate; Butanoyl-CoA; Acetoacetate; 2-Oxoadipate; Acetoacetyl-CoA; L-Pipecolate; 5-Aminopentanoate; N6-(L-1,3-Dicarboxypropyl)-L-lysine; (S)-2,3,4,5-Tetrahydropyridine-2-carboxylate; Carnitine; Glutarate; Glutaryl-CoA; D-Lysine; Crotonoyl-CoA; L-2-Aminoadipate; 5-Aminopentanamide; (R)-2-Hydroxyglutarate; (3S)-3,6-Diaminohexanoate; (S)-3-Hydroxybutanoyl-CoA; 4-Trimethylammoniobutanal; 4-Trimethylammoniobutanoate; (3S,5S)-3,5-Diaminohexanoate; Procollagen 5-hydroxy-L-lysine; (3S)-3-Hydroxy-N6,N6,N6-trimethyl-L-lysine; Cadaverine; Protein lysine; N6-Acetyl-L-lysine; 5-Acetamidopentanoate; (S)-2-Hydroxyglutarate; 6-Amino-2-oxohexanoate; 5-Oxopentanoate; 5-Phosphooxy-L-lysine; (S)-5-Amino-3-oxohexanoic acid; N6,N6,N6-Trimethyl-L-lysine; D-Lysopine; L-2-Aminoadipate 6-semialdehyde; Delta1-Piperideine-2-carboxylate; 5-(D-Galactosyloxy)-L-lysine-procollagen; (2R,5S)-2,5-Diaminohexanoate; L-3-Aminobutyryl-CoA; Protein N6-methyl-L-lysine; Protein N6,N6-dimethyl-L-lysine; Protein N6,N6,N6-trimethyl-L-lysine; 6-Acetamido-2-oxohexanoate; 2-Amino-5-oxohexanoate; [Dihydrolipoyllysine-residue succinyltransferase] S-glutaryldihydrolipoyllysine; 5-Aminopentanal; Enzyme N6-(lipoyl)lysine; Enzyme N6-(dihydrolipoyl)lysine; L-Hydroxylysine; 4-Carboxy-1-hydroxybutyryl-ThPP

## Modules complete in this genome
* Lysine degradation, bacteria, L-lysine => glutarate => succinate/acetyl-CoA (M00957)

## Related pathways
* Citrate cycle (TCA cycle); Lysine biosynthesis; Biotin metabolism
